CYSTEINE METABOLISM in an organism or community that the file does not name
Subsystem of R_reduced_model_CF_WT_P4_Bio143 (LewisLabUCSD/iCHO3K), a genome-scale metabolic model of an organism or community that the file does not name. It holds 4 reactions and 4 genes.

1. Dopamine-O-Quinone Cysteine Addition (DOPAOQCYS)
   l-cysteine + l-dopaquinone → 5-s-cysteinyldopamine  (cytosol)

2. L-serine ammonia-lyase (r0060)
   l-serine → ammonium + pyruvate  (cytosol)
   Genes: Sdsl or Sds

3. L-Cysteine L-homocysteine-lyase (deaminating) (r0193)
   h2o + l-cysteine ⇌ H+ + ammonium + pyruvate + hydrosulfide  (cytosol)
   Genes: Cth

4. 3-mercaptopyruvate sulfurtransferase (r0595)
   H+ + sulfite + mercaptopyruvate → pyruvate + hydroxidodioxidosulfidosulfate(1-)  (cytosol)
   Genes: Mpst

Genes: Sdsl, Sds, Cth, Mpst